Pathway: Valine, leucine and isoleucine degradation - Alteromonas sp. BL110
KEGG pathway alta00280
Organism: Alteromonas sp. BL110 (Prokaryotes > Bacteria > other Gammaproteobacteria > Alteromonas)
Projected from a reference pathway through KEGG orthologs, so not all of it need apply to this organism.
Only part of this genome's gene assignments is listed here.
Class: Metabolism > Amino acid metabolism

Reactions:
L-Leucine <=> 4-Methyl-2-oxopentanoate. L-Leucine + 2-Oxoglutarate <=> 4-Methyl-2-oxopentanoate + L-Glutamate (R01090, EC 2.6.1.42). Catalysed by branched-chain amino acid aminotransferase: D1814_05935.
Enzyme N6-(dihydrolipoyl)lysine => Enzyme N6-(lipoyl)lysine. Enzyme N6-(dihydrolipoyl)lysine + NAD+ <=> Enzyme N6-(lipoyl)lysine + NADH + H+ (R07618, EC 1.8.1.4). Catalysed by dihydrolipoyl dehydrogenase: lpdA (D1814_12820).
2-Methylbut-2-enoyl-CoA => (2S,3S)-3-Hydroxy-2-methylbutanoyl-CoA. (2S,3S)-3-Hydroxy-2-methylbutanoyl-CoA <=> 2-Methylbut-2-enoyl-CoA + H2O (R04204, EC 4.2.1.17). Catalysed by 3-hydroxyacyl-CoA dehydrogenase / enoyl-CoA hydratase / 3-hydroxybutyryl-CoA epimerase: fadJ (D1814_01870); 3-hydroxyacyl-CoA dehydrogenase / enoyl-CoA hydratase / 3-hydroxybutyryl-CoA epimerase / enoyl-CoA isomerase: fadB (D1814_04915).
(2S,3S)-3-Hydroxy-2-methylbutanoyl-CoA <=> 2-Methylacetoacetyl-CoA. (2S,3S)-3-Hydroxy-2-methylbutanoyl-CoA + NAD+ <=> 2-Methylacetoacetyl-CoA + NADH + H+ (R04203, EC 1.1.1.35). Catalysed by 3-hydroxyacyl-CoA dehydrogenase / enoyl-CoA hydratase / 3-hydroxybutyryl-CoA epimerase: fadJ; 3-hydroxyacyl-CoA dehydrogenase / enoyl-CoA hydratase / 3-hydroxybutyryl-CoA epimerase / enoyl-CoA isomerase: fadB.
2-Methylacetoacetyl-CoA => Propanoyl-CoA + Acetyl-CoA. Propanoyl-CoA + Acetyl-CoA <=> CoA + 2-Methylacetoacetyl-CoA (R00927, EC 2.3.1.16). Catalysed by acetyl-CoA acyltransferase: fadI (D1814_01875), D1814_18945.
Acetyl-CoA <=> Acetoacetyl-CoA. 2 Acetyl-CoA <=> CoA + Acetoacetyl-CoA (R00238, EC 2.3.1.16). Catalysed by acetyl-CoA acyltransferase: fadI, D1814_18945.
2-Methylprop-2-enoyl-CoA => (S)-3-Hydroxyisobutyryl-CoA. 2-Methylprop-2-enoyl-CoA + H2O <=> (S)-3-Hydroxyisobutyryl-CoA (R04224, EC 4.2.1.17). Catalysed by 3-hydroxyacyl-CoA dehydrogenase / enoyl-CoA hydratase / 3-hydroxybutyryl-CoA epimerase: fadJ; 3-hydroxyacyl-CoA dehydrogenase / enoyl-CoA hydratase / 3-hydroxybutyryl-CoA epimerase / enoyl-CoA isomerase: fadB.
(S)-3-Hydroxyisobutyrate <=> (S)-Methylmalonate semialdehyde. (S)-3-Hydroxyisobutyrate + NAD+ <=> (S)-Methylmalonate semialdehyde + NADH + H+ (R05066, EC 1.1.1.31). Catalysed by 3-hydroxyisobutyrate dehydrogenase: mmsB (D1814_11235).
3-Methylcrotonyl-CoA <=> 3-Hydroxyisovaleryl-CoA. 3-Hydroxyisovaleryl-CoA <=> 3-Methylcrotonyl-CoA + H2O (R04137, EC 4.2.1.17). Catalysed by 3-hydroxyacyl-CoA dehydrogenase / enoyl-CoA hydratase / 3-hydroxybutyryl-CoA epimerase: fadJ; 3-hydroxyacyl-CoA dehydrogenase / enoyl-CoA hydratase / 3-hydroxybutyryl-CoA epimerase / enoyl-CoA isomerase: fadB.
L-Valine <=> 3-Methyl-2-oxobutanoic acid. L-Valine + 2-Oxoglutarate <=> 3-Methyl-2-oxobutanoic acid + L-Glutamate (R01214, EC 2.6.1.42). Catalysed by branched-chain amino acid aminotransferase: D1814_05935.
2-Methyl-3-oxopropanoate => Propanoyl-CoA. 2-Methyl-3-oxopropanoate + CoA + NAD+ <=> Propanoyl-CoA + CO2 + NADH + H+ (R00922, EC 1.2.1.27). Catalysed by malonate-semialdehyde dehydrogenase (acetylating) / methylmalonate-semialdehyde dehydrogenase: mmsA (D1814_10635), mmsA (D1814_11240).
L-Isoleucine <=> (S)-3-Methyl-2-oxopentanoic acid. L-Isoleucine + 2-Oxoglutarate <=> (S)-3-Methyl-2-oxopentanoic acid + L-Glutamate (R02199, EC 2.6.1.42). Catalysed by branched-chain amino acid aminotransferase: D1814_05935.
